Wolbachia_sp._endosymbiont_of_Drosophila_melanogaster_SEED_model (yw595/SEED), a genome-scale metabolic model of Wolbachia sp.: subsystems with one or two reactions
The model file names no subsystems; reactions are grouped by the subsystem or pathway that their identifiers have in BiGG, VMH, KEGG or MetaCyc, so a group may be only a fragment of its pathway.

Protection from Reactive Oxygen Species
1. Superoxide:superoxide oxidoreductase (rxn00206), EC 1.15.1.1
   2 O2- => O2 + H2O2  (cytosol)
   Genes: peg.661

Coenzyme A Biosynthesis
1. ATP:pantetheine-4'-phosphate adenylyltransferase (rxn02175), EC 2.7.7.3
   ATP + Phosphopantetheine <=> PPi + Dephospho-CoA  (cytosol)
   Genes: peg.467
2. ATP:dephospho-CoA 3'-phosphotransferase (rxn00100), EC 2.7.1.24
   ATP + Dephospho-CoA => ADP + CoA  (cytosol)
   Genes: peg.164

Porphyrin and chlorophyll metabolism
1. Heme O synthase (rxn08707), EC 2.5.1.-
   H2O + Heme + Farnesyldiphosphate <=> PPi + hemeO  (cytosol)
   Genes: peg.268
2. Protoporphyrinogen-IX:oxygen oxidoreductase (rxn02304), EC 1.3.3.4
   3 O2 + 2 ProtoporphyrinogenIX <=> 6 H2O + 2 Protoporphyrin  (cytosol)
   Genes: GAPFILLING

Threonine and Homoserine Biosynthesis
1. ATP:L-aspartate 4-phosphotransferase (rxn00337), EC 2.7.2.4
   ATP + L-Aspartate + H+ <=> ADP + 4-Phospho-L-aspartate  (cytosol)
   Genes: peg.855
2. L-Aspartate-4-semialdehyde:NADP+ oxidoreductase (phosphorylating) (rxn01643), EC 1.2.1.11
   NADPH + 4-Phospho-L-aspartate => NADP + Phosphate + L-Aspartate4-semialdehyde  (cytosol)
   Genes: peg.850

Formaldehyde assimilation: Ribulose monophosphate pathway
1. D-Fructose-1,6-bisphosphate D-glyceraldehyde-3-phosphate-lyase (rxn00786), EC 4.1.2.13
   D-fructose-1,6-bisphosphate <=> Glycerone-phosphate + Glyceraldehyde3-phosphate  (cytosol)
   Genes: peg.1115
2. L-Glutamine:D-fructose-6-phosphate aminotransferase (hexose (rxn00555), EC 2.6.1.16
   L-Glutamine + D-fructose-6-phosphate <=> L-Glutamate + D-Glucosamine phosphate  (cytosol)
   Genes: peg.477

One-carbon metabolism by tetrahydropterines
1. 5-Formyltetrahydrofolate cyclo-ligase (ADP-forming) (rxn01653), EC 6.3.3.2
   ATP + 5-Formyltetrahydrofolate => ADP + Phosphate + 5-10-Methenyltetrahydrofolate  (cytosol)
   Genes: peg.1143

Arginine Biosynthesis
1. N2-Acetyl-L-ornithine:2-oxoglutarate aminotransferase (rxn01637), EC 2.6.1.11
   2-Oxoglutarate + N-Acetylornithine <=> L-Glutamate + 2-Acetamido-5-oxopentanoate  (cytosol)
   Genes: (peg.1158) or (peg.497)
2. ATP:N-acetyl-L-glutamate 5-phosphotransferase (rxn01917), EC 2.7.2.8
   ATP + H+ + N-Acetyl-L-glutamate <=> ADP + n-acetylglutamyl-phosphate  (cytosol)
   Genes: peg.219

Glycine cleavage system
1. dihydrolipoylprotein:NAD+ oxidoreductase (rxn06493), EC 1.8.1.4
   NAD + Dihydrolipolprotein <=> NADH + H+ + Lipoylprotein  (cytosol)
   Genes: peg.290

Pterin biosynthesis
1. NADPH:6,7-dihydropteridine oxidoreductase (rxn01314), EC 1.5.1.34
   NADPH + H+ + Dihydrobiopterin <=> NADP + Tetrahydrobiopterin  (cytosol)
   Genes: peg.1084
2. NADH:6,7-dihydropteridine oxidoreductase (rxn01313), EC 1.5.1.34
   NADH + H+ + Dihydrobiopterin <=> NAD + Tetrahydrobiopterin  (cytosol)
   Genes: peg.1084

Glycerol and Glycerol-3-phosphate Uptake and Utilization
1. sn-Glycerol-3-phosphate:NADP+ 2-oxidoreductase (rxn00612), EC 1.1.1.94
   NADP + Glycerol-3-phosphate <=> NADPH + H+ + Glycerone-phosphate  (cytosol)
   Genes: peg.654
2. sn-Glycerol-3-phosphate:NAD+ 2-oxidoreductase (rxn00611), EC 1.1.1.8
   NAD + Glycerol-3-phosphate <=> NADH + H+ + Glycerone-phosphate  (cytosol)
   Genes: peg.654

Glutathione synthesis
1. gamma-L-Glutamyl-L-cysteine:glycine ligase (ADP-forming) (rxn00351), EC 6.3.2.3
   ATP + Glycine + gamma-Glutamylcysteine => ADP + Phosphate + GSH + H+  (cytosol)
   Genes: peg.287

D-ribose utilization
1. D-Ribose-5-phosphate ketol-isomerase (rxn00777), EC 5.3.1.6
   ribose-5-phosphate <=> D-Ribulose5-phosphate  (cytosol)
   Genes: peg.310

aerobic respiration I (cytochrome c)
1. succinate dehydrogenase (irreversible) (rxn09272), EC 1.3.99.1
   Succinate + Ubiquinone-8 <=> Fumarate + Ubiquinol-8  (cytosol)
   Genes: (peg.1098 and peg.1099) or (peg.391) or (peg.391 and peg.650)

ATP biosynthesis
1. ATP synthase (four protons for one ATP) (rxn10042), EC 3.6.3.14, 7.1.2.2
   ADP [cytosol] + Phosphate [cytosol] + 4 H+ [extracellular] <=> H2O [cytosol] + ATP [cytosol] + 3 H+ [cytosol]
   Genes: peg.1110 and peg.180 and peg.181 and peg.381 and peg.382 and peg.383 and peg.584 and peg.585

Thiamin biosynthesis
1. Thiamin hydrolase (rxn01537), EC 3.5.99.2
   H2O + Thiamin <=> H+ + Toxopyrimidine + 4-Methyl-5--2-hydroxyethyl-thiazole  (cytosol)
   Genes: peg.124 and peg.125
2. ATP:thiamin pyrophosphotransferase (rxn00440), EC 2.7.6.2
   ATP + Thiamin <=> AMP + TPP  (cytosol)
   Genes: peg.428

Arginine and Ornithine Degradation
1. L-1-Pyrroline-5-carboxylate:NAD+ oxidoreductase (rxn00503), EC 1.5.1.12
   2 H2O + NAD + 1-Pyrroline-5-carboxylate <=> NADH + L-Glutamate + H+  (cytosol)
   Genes: peg.90

Nudix proteins (nucleoside triphosphate hydrolases)
1. dUTP nucleotidohydrolase (rxn01519), EC 3.6.1.23
   H2O + dUTP => PPi + dUMP  (cytosol)
   Genes: peg.217

NAD and NADP cofactor biosynthesis global
1. ATP:NAD+ 2'-phosphotransferase (rxn00077), EC 2.7.1.23
   ATP + NAD <=> NADP + ADP  (cytosol)
   Genes: peg.786

Calvin-Benson cycle
1. Sedoheptulose 1,7-bisphosphate D-glyceraldehyde-3-phosphate-lyase (rxn01334), EC 4.1.2.13
   Sedoheptulose 1,7-bisphosphate <=> Glycerone-phosphate + D-Erythrose4-phosphate  (cytosol)
   Genes: peg.1115

Serine-glyoxylate cycle
1. 5,10-Methenyltetrahydrofolate 5-hydrolase(decyclizing) (rxn01211), EC 6.3.4.3
   H2O + 5-10-Methenyltetrahydrofolate <=> H+ + 10-Formyltetrahydrofolate  (cytosol)
   Genes: peg.493

Ubiquinone and other terpenoid-quinone biosynthesis
1. 3-demethylubiquinone-9 3-o-methyltransferase (rxn11946), EC 2.1.1.64
   S-Adenosyl-L-methionine + 2-Octaprenyl-3-methyl-5-hydroxy-6-methoxy-1,4-benzoquinone <=> S-Adenosyl-homocysteine + Ubiquinone-8  (cytosol)
   Genes: peg.310

Menaquinone and Phylloquinone Biosynthesis
1. rxn04674, EC 2.1.1.-
   S-Adenosyl-L-methionine + Demethylphylloquinone => S-Adenosyl-homocysteine + H+ + Vitamin K1  (cytosol)
   Genes: peg.350

Glutathione metabolism
1. membrane alanyl aminopeptidase (rxn00650), EC 3.4.11.2
   H2O + Cys-Gly <=> Glycine + L-Cysteine  (cytosol)
   Genes: (peg.149) or (peg.49)
2. L-Glutamate:L-cysteine gamma-ligase (ADP-forming) (rxn00646), EC 6.3.2.2
   ATP + L-Glutamate + L-Cysteine => ADP + Phosphate + H+ + gamma-Glutamylcysteine  (cytosol)
   Genes: GAPFILLING

tRNA processing
1. Uracil hydro-lyase (adding D-ribose 5-phosphate) (rxn00776), EC 4.2.1.70
   Uracil + ribose-5-phosphate <=> H2O + Pseudouridine 5'-phosphate  (cytosol)
   Genes: (peg.1043 and peg.370) or (peg.954)

Pyruvate metabolism I: anaplerotic reactions, PEP
1. (S)-Malate:NADP+ oxidoreductase(oxaloacetate-decarboxylating) (rxn00161), EC 1.1.1.39
   NADP + L-Malate => NADPH + CO2 + Pyruvate  (cytosol)
   Genes: peg.436
2. ATP:pyruvate,orthophosphate phosphotransferase (rxn00151), EC 2.7.9.1
   ATP + Phosphate + Pyruvate + H+ <=> PPi + AMP + Phosphoenolpyruvate  (cytosol)
   Genes: peg.618

Fatty acid biosynthesis
1. hexadecanoyl-ACP:[acyl-carrier-protein] transferase (rxn05458), EC 2.3.1.2
   CoA + hexadecanoyl-acp <=> Palmitoyl-CoA + ACP  (cytosol)
   Genes: peg.784

Methionine Biosynthesis
1. ATP:L-methione S-adenosyltransferase (rxn00126), EC 2.5.1.6
   H2O + ATP + L-Methionine => Phosphate + PPi + S-Adenosyl-L-methionine  (cytosol)
   Genes: peg.121
2. Cystathionine L-homocysteine-lyase (deaminating) (rxn00950), EC 4.4.1.8
   H2O + Cystathionine => NH3 + Pyruvate + Homocysteine  (cytosol)
   Genes: peg.828

Glu-tRNA(Gln) transamidation
1. L-Glutamate:tRNA(Glu) ligase (AMP-forming) (rxn06937), EC 6.1.1.24
   ATP + L-Glutamate + H+ + tRNA-Glu => PPi + AMP + L-Glutamyl-tRNA-Glu  (cytosol)
   Genes: peg.389

Amino sugar and nucleotide sugar metabolism
1. Phosphoenolpyruvate:UDP-N-acetyl-D-glucosamine (rxn00461), EC 2.5.1.7
   UDP-N-acetylglucosamine + Phosphoenolpyruvate <=> Phosphate + H+ + UDP-N-acetylglucosamine enolpyruvate  (cytosol)
   Genes: peg.1074
2. UDP-N-acetylmuramate:NADP+ oxidoreductase (rxn02285), EC 1.1.1.158, 1.3.1.98
   NADPH + H+ + UDP-N-acetylglucosamine enolpyruvate => NADP + UDP-MurNAc  (cytosol)
   Genes: peg.482

(aminomethyl)phosphonate degradation
1. Pyrophosphate phosphohydrolase (rxn00001), EC 3.6.1.1
   H2O + PPi => 2 Phosphate + 2 H+  (cytosol)
   Genes: peg.1139

Terminal cytochrome C oxidases
1. Ferrocytochrome-c:oxygen oxidoreductase (rxn00058), EC 1.9.3.1
   O2 + 4 H+ + 4 Cytochrome c2+ <=> 2 H2O + 4 Cytochrome c3+  (cytosol)
   Genes: (peg.126) or (peg.266 and peg.267)

Biotin biosynthesis
1. Biotin:CoA ligase (AMP-forming) (rxn00792), EC 6.2.1.11
   PPi + Biotinyl-5-AMP => ATP + H+ + BIOT  (cytosol)
   Genes: (peg.827) or (peg.863)

D-Alanine metabolism
1. L-Alanine racemase (rxn00283), EC 5.1.1.1
   L-Alanine <=> D-Alanine  (cytosol)
   Genes: GAPFILLING
2. D-AlanineD-Alanine ligase (ADP-forming) (rxn00851), EC 6.3.2.4
   ATP + 2 D-Alanine => ADP + Phosphate + H+ + Ala-Ala  (cytosol)
   Genes: peg.84

superpathway of histidine, purine, and pyrimidine biosynthesis
1. dihydoorotic acid dehydrogenase (quinone8) (rxn08335), EC 1.3.3.1, 1.3.5.2
   S-Dihydroorotate + Ubiquinone-8 => Orotate + Ubiquinol-8  (cytosol)
   Genes: peg.1116

superpathway of phospholipid biosynthesis I (bacteria)
1. stearoyl-glycerol-3-phosphate O-acyltransferase (rxn10204), EC 2.3.1.15
   Glycerol-3-phosphate + strcoa => CoA + 1-octadecanoyl-sn-glycerol 3-phosphate  (cytosol)
   Genes: peg.879 and peg.933

Valine, leucine and isoleucine biosynthesis
1. 2-Oxo-4-methyl-3-carboxypentanoate decarboxylation (rxn01208)
   H+ + 2-isopropyl-3-oxosuccinate => CO2 + 4MOP  (cytosol)
   Genes: none (spontaneous)

Vitamin B6 metabolism
1. rxn05116
   H+ + 2-Amino-3-oxo-4-phosphonooxybutyrate => CO2 + 3-Amino-2-oxopropyl phosphate  (cytosol)
   Genes: none (spontaneous)
2. rxn05144
   L-Glutamine + Glyceraldehyde3-phosphate + D-Ribulose5-phosphate => 3 H2O + Phosphate + Pyridoxal phosphate + L-Glutamate + 2 H+  (cytosol)
   Genes: GAPFILLING

Nitrogen metabolism
1. carbamate hydro-lyase (rxn05064), EC 4.2.1.104
   2 H+ + Carbamate <=> CO2 + NH3  (cytosol)
   Genes: none (spontaneous)
2. Carbonic acid hydro-lyase (rxn00102), EC 4.2.1.1
   H+ + H2CO3 <=> H2O + CO2  (cytosol)
   Genes: AUTOCOMPLETION

aminopropanol phosphate biosynthesis II
1. L-2-amino-3-oxobutanoate decarboxylation (spontaneous) (rxn02666)
   H+ + L-2-Amino-acetoacetate => CO2 + Aminoacetone  (cytosol)
   Genes: none (spontaneous)

Tropane, piperidine and pyridine alkaloid biosynthesis
1. 2-Aminoadipate 6-semialdehyde (rxn01664), EC 1.4.1.18
   2-Aminoadipate 6-semialdehyde => H2O + H+ + delta1-Piperideine-6-L-carboxylate  (cytosol)
   Genes: none (spontaneous)

Lysine degradation
1. 6-Amino-2-oxohexanoate cyclation (rxn02916)
   2-Oxo-6-aminocaproate => H2O + H+ + delta1-Piperideine-2-carboxylate  (cytosol)
   Genes: none (spontaneous)

Lipid A-core biosynthesis (E. coli K-12)
1. heptosyltransferase I (LPS core synthesis) (rxn08710), EC 2.4.1.-
   kdo2-lipid a + ADP-L-glycero-D-manno-heptose <=> ADP + heptosyl-kdo2-lipidA  (cytosol)
   Genes: INITIALGAPFILLING
2. heptosyltransferase II (LPS core synthesis) (rxn08711), EC 2.4.1.-
   ADP-L-glycero-D-manno-heptose + heptosyl-kdo2-lipidA <=> ADP + heptosyl-heptosyl-kdo2-lipidA  (cytosol)
   Genes: INITIALGAPFILLING

Nicotinate and nicotinamide metabolism
1. ATP:nicotinamide-nucleotide adenylyltransferase (rxn00105), EC 2.7.7.18
   ATP + Nicotinamide ribonucleotide <=> NAD + PPi  (cytosol)
   Genes: GAPFILLING

Pyruvate metabolism
1. Acetyl-CoA:formate C-acetyltransferase (rxn00157), EC 2.3.1.54
   Acetyl-CoA + Formate <=> CoA + Pyruvate  (cytosol)
   Genes: GAPFILLING

Glycolysis / Gluconeogenesis
1. Acetate:CoA ligase (ADP-forming) (rxn00172), EC 6.2.1.13
   ATP + CoA + Acetate <=> ADP + Phosphate + Acetyl-CoA  (cytosol)
   Genes: GAPFILLING
2. alpha-D-Glucose 1-phosphate 1,6-phosphomutase (rxn00704), EC 5.4.2.5
   Glucose-1-phosphate <=> D-glucose-6-phosphate  (cytosol)
   Genes: GAPFILLING

Pentose and glucuronate interconversions
1. UTP:alpha-D-glucose-1-phosphate uridylyltransferase (rxn00213), EC 2.7.7.9
   UTP + Glucose-1-phosphate <=> PPi + UDP-glucose  (cytosol)
   Genes: GAPFILLING

Citrate cycle (TCA cycle)
1. Pyruvate:carbon-dioxide ligase (ADP-forming) (rxn00250), EC 6.4.1.1
   ATP + Pyruvate + H2CO3 <=> ADP + Phosphate + Oxaloacetate + H+  (cytosol)
   Genes: GAPFILLING

Alanine, aspartate and glutamate metabolism
1. L-Alanine:glyoxylate aminotransferase (rxn00272), EC 2.6.1.44
   L-Alanine + Glyoxalate <=> Pyruvate + Glycine  (cytosol)
   Genes: GAPFILLING
2. L-Aspartate:ammonia ligase (AMP-forming) (rxn00340), EC 6.3.1.1, 6.3.5.4
   ATP + NH3 + L-Aspartate => PPi + AMP + L-Asparagine  (cytosol)
   Genes: GAPFILLING

Glyoxylate and dicarboxylate metabolism
1. Isocitrate glyoxylate-lyase (rxn00336), EC 4.1.3.1
   Isocitrate <=> Succinate + Glyoxalate  (cytosol)
   Genes: GAPFILLING

Valine, leucine and isoleucine degradation
1. L-Leucine:2-oxoglutarate aminotransferase (rxn00806), EC 2.6.1.6
   2-Oxoglutarate + L-Leucine <=> L-Glutamate + 4MOP  (cytosol)
   Genes: GAPFILLING
2. L-Isoleucine:2-oxoglutarate aminotransferase (rxn01575), EC 2.6.1.42
   2-Oxoglutarate + L-Isoleucine <=> L-Glutamate + 3MOP  (cytosol)
   Genes: GAPFILLING

One carbon pool by folate
1. 5-methyltetrahydrofolate:NADP+ oxidoreductase (rxn00910), EC 1.5.1.20
   NADP + 5-Methyltetrahydrofolate <=> NADPH + H+ + 5-10-Methylenetetrahydrofolate  (cytosol)
   Genes: GAPFILLING

superpathway of (Kdo)2-lipid A biosynthesis
1. D-Arabinose-5-phosphate ketol-isomerase (rxn01117), EC 5.3.1.13
   D-Arabinose5-phosphate <=> D-Ribulose5-phosphate  (cytosol)
   Genes: GAPFILLING

L-leucine degradation I
1. 4-Methyl-2-oxopentanoate:NAD+ oxidoreductase (rxn01207), EC 1.2.1.25
   NAD + CoA + 4MOP <=> NADH + CO2 + Isovaleryl-CoA  (cytosol)
   Genes: GAPFILLING

Phenylalanine metabolism
1. L-Phenylalanine,tetrahydrobiopterin:oxygen oxidoreductase (rxn01315), EC 1.14.16.1
   O2 + L-Phenylalanine + Tetrahydrobiopterin => H2O + L-Tyrosine + Dihydrobiopterin  (cytosol)
   Genes: GAPFILLING

Terpenoid backbone biosynthesis
1. trans,trans-Farnesyl-diphosphate:isopentenyl-diphosphate (rxn01486), EC 2.5.1.29
   Isopentenyldiphosphate + Farnesyldiphosphate => PPi + Geranylgeranyl diphosphate  (cytosol)
   Genes: GAPFILLING

L-isoleucine degradation I
1. (S)-3-methyl-2-oxopentanoate:NAD+ 2-oxidoreductase (rxn02269), EC 1.2.1.25
   NAD + CoA + 3MOP <=> NADH + CO2 + 2-Methylbutyryl-CoA  (cytosol)
   Genes: GAPFILLING

Thiamine metabolism
1. 1-Deoxy-D-xylulose-5-phosphate pyruvate-lyase (carboxylating) (rxn03909), EC 2.2.1.7
   Pyruvate + H+ + Glyceraldehyde3-phosphate => CO2 + 1-deoxy-D-xylulose5-phosphate  (cytosol)
   Genes: GAPFILLING

superpathway of purine nucleotides de novo biosynthesis II
1. glycinamide ribonucleotide transformylase (rxn04783), EC 2.1.2.-
   ATP + Formate + GAR => ADP + Phosphate + H+ + N-Formyl-GAR  (cytosol)
   Genes: GAPFILLING

Riboflavin metabolism
1. pyrimidine phosphatase (rxn05039), EC 3.1.3.-
   H2O + 5-Amino-6--5-phosphoribitylaminouracil => Phosphate + H+ + 4--1-D-Ribitylamino-5-aminouracil  (cytosol)
   Genes: GAPFILLING

ophiobolin F biosynthesis
1. GGTT (rxn05287), EC 2.5.1.81
   Isopentenyldiphosphate + Geranylgeranyl diphosphate => PPi + pendp  (cytosol)
   Genes: GAPFILLING